Organism: Bos taurus
Category: Metabolic
Propagated by homology from PW040867

## Summary
A triglyceride (TG, triacylglycerol, TAG, or triacylglyceride) is an ester derived from glycerol and three fatty acids. Triglycerides are the main constituents of body fat in humans and other animals, as well as vegetable fat. They are also present in the blood to enable the bidirectional transference of adipose fat and blood glucose from the liver, and are a major component of human skin oils. (Wikipedia) De novo biosynthesis of triglycerides is also known as the phosphatidic acid pathway, and it is mainly associated with the liver and adipose tissue. All membrane-localized enzymes are coloured dark green in the image. First, dihydroxyacetone phosphate (or glycerone phosphate) from glycolysis is used by the cytosolic enzyme glycerol-3-phosphate dehydrogenase [NAD(+)] to synthesize sn-glycerol 3-phosphate. Second, the mitochondrial outer membrane enzyme glycerol-3-phosphate acyltransferase esterifies an acyl-group to the sn-1 position of sn-glycerol 3-phosphate to form 1-acyl-sn-glycerol 3-phosphate (lysophosphatidic acid or LPA). The next three steps are localized to the endoplasmic reticulum membrane. The enzyme 1-acyl-sn-glycerol-3-phosphate acyltransferase converts LPA into phosphatidic acid (1,2-diacyl-sn-glycerol 3-phosphate) by esterifying an acyl-group to the sn-2 position of the glycerol backbone. Next, magnesium-dependent phosphatidate phosphatase catalyzes the conversion of phosphatidic acid into diacylglycerol. Last, the enzyme diacylglycerol O-acyltransferase synthesizes triacylglycerol from diacylglycerol and a fatty acyl-CoA.

## Reactions among these elements
1. Dihydroxyacetone phosphate + NADH => Glycerol 3-phosphate + NAD; catalyst: Glycerol-3-phosphate dehydrogenase [NAD(+)], cytoplasmic (GPD1)
2. Isoeicosanoyl-CoA + Glycerol 3-phosphate => Coenzyme A + LysoPA(i-20:0/0:0); catalyst: Glycerol-3-phosphate acyltransferase (GNPAT)
3. LysoPA(i-20:0/0:0) + Pentadecanoyl-CoA => Coenzyme A + PA(i-20:0/15:0); catalyst: 1-Acyl-sn-glycerol-3-phosphate acyltransferase (AGPAT1)
4. PA(i-20:0/15:0) + Water => DG(i-20:0/15:0/0:0) + Phosphate; catalyst: Phosphatidate phosphatase
5. DG(i-20:0/15:0/0:0) + Heneicosanoyl-CoA => TG(i-20:0/15:0/21:0) + Coenzyme A; catalyst: Diacylglycerol O-acyltransferase

## Proteins
Glycerol-3-phosphate dehydrogenase [NAD(+)], cytoplasmic (GPD1, Q5EA88)

## Metabolites
Coenzyme A; DG(i-20:0/15:0/0:0); Dihydroxyacetone phosphate; Glycerol 3-phosphate; Heneicosanoyl-CoA; Hydrogen Ion; Isoeicosanoyl-CoA; LysoPA(i-20:0/0:0); NAD; NADH; PA(i-20:0/15:0); Pentadecanoyl-CoA; Phosphate; TG(i-20:0/15:0/21:0); Water

Pathway: De Novo Triacylglycerol Biosynthesis TG(i-20:0/15:0/21:0) (PW165501)